A KEGG organism pathway
Organism: Bacillus pumilus SH-B9 (Prokaryotes > Bacteria > Bacilli > Bacillus)
Projected from a reference pathway through KEGG orthologs, so not all of it need apply to this organism.

## Reactions
- D-Glucose 1-phosphate => UDP-glucose. UTP + D-Glucose 1-phosphate <=> Diphosphate + UDP-glucose (R00289, EC 2.7.7.9). Catalysed by UTP--glucose-1-phosphate uridylyltransferase: UP12_16700.
- D-Glucose 1-phosphate <=> D-Glucose 6-phosphate (R08639, EC 5.4.2.2). Catalysed by phosphoglucomutase: UP12_04805.
- D-Glucose 1-phosphate => CDP-glucose. CTP + D-Glucose 1-phosphate <=> Diphosphate + CDP-glucose (R00956, EC 2.7.7.33). Catalysed by glucose-1-phosphate cytidylyltransferase: UP12_03715.
- D-Glucose => D-Glucose 6-phosphate. ATP + D-Glucose <=> ADP + D-Glucose 6-phosphate (R00299, EC 2.7.1.2). Catalysed by glucokinase: UP12_11250.
- D-Glucose 6-phosphate <=> D-Fructose 6-phosphate (R00771, EC 5.3.1.9). Catalysed by glucose-6-phosphate isomerase: UP12_14790.
- alpha,alpha'-Trehalose 6-phosphate => D-Glucose + D-Glucose 6-phosphate. H2O + alpha,alpha'-Trehalose 6-phosphate <=> D-Glucose + D-Glucose 6-phosphate (R00837, EC 3.2.1.122, 3.2.1.93). Catalysed by trehalose-6-phosphate hydrolase: UP12_03960; maltose-6'-phosphate glucosidase: UP12_03650.
- alpha,alpha-Trehalose => alpha,alpha'-Trehalose 6-phosphate. alpha,alpha-Trehalose + Protein N(pi)-phospho-L-histidine <=> alpha,alpha'-Trehalose 6-phosphate + Protein histidine (R02780, EC 2.7.1.201). Catalysed by sugar PTS system EIIA component: UP12_09970; trehalose PTS system EIIBC or EIIBCA component: UP12_03955.
- Cellobiose => 6-Phospho-beta-D-glucosyl-(1,4)-D-glucose. Protein N(pi)-phospho-L-histidine + Cellobiose <=> Protein histidine + 6-Phospho-beta-D-glucosyl-(1,4)-D-glucose (R11172, EC 2.7.1.205). Catalysed by cellobiose PTS system EIIA component: UP12_17990, UP12_18145, UP12_10775; cellobiose PTS system EIIB component: UP12_18000, UP12_18150, UP12_10780; cellobiose PTS system EIIC component: UP12_17995, UP12_18165, UP12_10770.
- 6-Phospho-beta-D-glucosyl-(1,4)-D-glucose => D-Glucose 6-phosphate + D-Glucose. 6-Phospho-beta-D-glucosyl-(1,4)-D-glucose + H2O <=> D-Glucose + D-Glucose 6-phosphate (R00839, EC 3.2.1.86). Catalysed by 6-phospho-beta-glucosidase: UP12_17985, UP12_03680; 6-phospho-beta-glucosidase: UP12_18280, UP12_01385, UP12_10765, UP12_18620, UP12_18715, UP12_18155.
- Cellulose => Cellodextrin. Cellulose + H2O <=> Cellulose + Cellodextrin (R11307, EC 3.2.1.4). Catalysed by endoglucanase: UP12_08090.
- Cellodextrin <=> Cellobiose (R11308, EC 3.2.1.4). Catalysed by endoglucanase: UP12_08090.
- Maltose => Maltose 6'-phosphate. Protein N(pi)-phospho-L-histidine + Maltose <=> Protein histidine + Maltose 6'-phosphate (R04111, EC 2.7.1.208). Catalysed by alpha-glucoside PTS system EIICB component: UP12_03645; sugar PTS system EIIA component: UP12_09970.
- Maltose 6'-phosphate => D-Glucose + D-Glucose 6-phosphate. H2O + Maltose 6'-phosphate <=> D-Glucose + D-Glucose 6-phosphate (R00838, EC 3.2.1.122). Catalysed by maltose-6'-phosphate glucosidase: UP12_03650.
- Sucrose => D-Glucose + D-Fructose. Sucrose + H2O <=> D-Fructose + D-Glucose (R00801, EC 3.2.1.26). Catalysed by beta-fructofuranosidase: UP12_17750.
- D-Fructose => D-Fructose 6-phosphate. ATP + D-Fructose <=> ADP + D-Fructose 6-phosphate (R00760, EC 2.7.1.4). Catalysed by fructokinase: UP12_01410, UP12_15690.
- Sucrose => Sucrose 6-phosphate. Sucrose + Protein N(pi)-phospho-L-histidine <=> Sucrose 6-phosphate + Protein histidine (R00811, EC 2.7.1.211). Catalysed by sucrose PTS system EIIBCA or EIIBC component: UP12_17755, UP12_01010.
- Sucrose 6-phosphate => D-Fructose + D-Glucose 6-phosphate. Sucrose 6-phosphate + H2O <=> D-Fructose + D-Glucose 6-phosphate (R03921, EC 3.2.1.26). Catalysed by beta-fructofuranosidase: UP12_17750.

Name of this pathway: Starch and sucrose metabolism - Bacillus pumilus SH-B9
KEGG pathway bpus00500
Class: Metabolism > Carbohydrate metabolism
